Vitamin B6 metabolism in Stomatobaculum longum
Subsystem of 796942.0 (lanl/friendlyNets), a genome-scale metabolic model of Stomatobaculum longum. It holds 6 reactions and 5 genes.
The model file names no subsystems; reactions are grouped by the subsystem or pathway that their identifiers have in BiGG, VMH, KEGG or MetaCyc, so a group may be only a fragment of its pathway.

- 4-(Phosphonooxy)-threonine + NAD ⇌ 2-Amino-3-oxo-4-phosphonooxybutyrate + NADH + H+ in the cytosol. NAD-dependent threonine 4-phosphate dehydrogenase (EC 1.1.1.262), encoded by EHO17983.1.
- Pyridoxal + ATP → Pyridoxal phosphate + ADP + H+ in the cytosol. ATP:pyridoxal 5'-phosphotransferase (EC 2.7.1.35), encoded by EHO16682.1 or EHO17137.1.
- H2O + 4-(Phosphonooxy)-threonine → 4-Hydroxy-L-threonine + Phosphate in the cytosol. O-Phospho-4-hydroxy-L-threonine phospho-lyase (adding water) (EC 4.2.3.1), encoded by EHO16089.1.
- Pyridoxol + ATP → Pyridoxine phosphate + ADP + H+ in the cytosol. ATP:pyridoxine 5'-phosphotransferase (EC 2.7.1.-, 2.7.1.35), encoded by EHO16682.1 or EHO17137.1.
- PM + ATP → Pyridoxamine phosphate + ADP + H+ in the cytosol. ATP:pyridoxal 5'-phosphotransferase (EC 2.7.1.35), encoded by EHO16682.1 or EHO17137.1.
- 2-Oxoglutarate + 4-(Phosphonooxy)-threonine ⇌ 2-Oxo-3-hydroxy-4-phosphobutanoate + L-Glutamate in the cytosol. O-Phospho-4-hydroxy-L-threonine:2-oxoglutarate aminotransferase (EC 2.6.1.52), encoded by EHO16720.1.

Genes: EHO17983.1, EHO16682.1, EHO17137.1, EHO16089.1, EHO16720.1